AGORA2 Escherichia coli O55 H7 str USDA 5905: Nucleotide interconversion
Organism: Escherichia coli O55 H7 str USDA 5905
77 reactions and 47 genes.

1. 2,3-Cyclic UMP 3-nucleotidohydrolase, EC 3.1.4.16
   2,3-cyclic UMP(1-) + H2O => 3-UMP(2-) + H+  (cytosol)
   Genes: L241_RS01680

2. 2,3-Cyclic CMP 3-nucleotidohydrolase, EC 3.1.4.16
   2,3-Cyclic CMP + H2O => 3-cmp + H+  (cytosol)
   Genes: L241_RS01680

3. 2,3-Cyclic AMP 3-nucleotidohydrolase, EC 3.1.4.16
   2,3-Cyclic AMP + H2O => 3-AMP(2-) + H+  (cytosol)
   Genes: L241_RS01680

4. 2,3-Cyclic GMP 3-nucleotidohydrolase, EC 3.1.4.16
   2,3-Cyclic GMP + H2O => 3-GMP + H+  (cytosol)
   Genes: L241_RS01680

5. Adenylate Kinase, EC 2.7.4.3
   AMP + ATP <=> 2 ADP  (cytosol)
   Genes: 926030.3.2379_17.peg

6. adenylate kinase (Inorganic triphosphate), EC 2.7.4.3
   AMP + triphosphate(5-) <=> ADP + Diphosphate  (cytosol)
   Genes: L241_RS23955

7. Adentylate Kinase (GTP), EC 2.7.4.10, 2.7.4.4
   AMP + GTP <=> ADP + GDP  (cytosol)
   Genes: 926030.3.2379_17.peg

8. Adenylate Cyclase, EC 4.6.1.1
   ATP => 3,5-cyclic AMP(1-) + Diphosphate  (cytosol)
   Genes: (L241_RS28795 or L241_RS13080) or (L241_RS13080 or L241_RS28795)

9. ADPribose Diphosphatase, EC 3.6.1.13
   ADPribose + H2O => AMP + 2 H+ + alpha-D-Ribose 5-phosphate  (cytosol)
   Genes: L241_RS28880

10. AMP nucleosidase, EC 3.2.2.4
   AMP + H2O => Adenine + alpha-D-Ribose 5-phosphate  (cytosol)
   Genes: L241_RS16090

11. adenine deaminase, EC 3.5.4.2
   Adenine + H2O + H+ => Hypoxanthine + Ammonium  (cytosol)
   Genes: L241_RS26390

12. hypoxanthine dehydrogenase, EC 1.17.1.4
   H2O + Hypoxanthine + NAD+ => H+ + NADH + Xanthine  (cytosol)
   Genes: L241_RS22825 or L241_RS18105 or L241_RS18110 or L241_RS18115

13. Purine-Nucleoside Phosphorylase (Xanthosine), EC 2.4.2.-, 2.4.2.1
   phosphate + xanthosine <=> alpha-D-Ribose 1-phosphate + Xanthine  (cytosol)
   Genes: L241_RS00905

14. Purine-Nucleoside Phosphorylase (Adenosine), EC 2.4.2.1
   Adenosine + phosphate <=> Adenine + alpha-D-Ribose 1-phosphate  (cytosol)
   Genes: L241_RS00905

15. Ap4A hydrolase, EC 3.6.1.41
   P(1),P(4)-bis(5-adenosyl) tetraphosphate(4-) + H2O => 2 ADP + 2 H+  (cytosol)
   Genes: L241_RS00540

16. 3, 5-Bisphosphate Nucleotidase, EC 3.1.3.7, 3.1.3.97
   H2O + adenosine 3,5-bismonophosphate(4-) => AMP + phosphate  (cytosol)
   Genes: L241_RS01675

17. ATPcytidine 5-Phosphotransferase, EC 2.7.1.213, 2.7.1.48
   ATP + Cytidine => ADP + CMP + H+  (cytosol)
   Genes: L241_RS09065

18. cytidine kinase (GTP), EC 2.7.1.213, 2.7.1.48
   Cytidine + GTP => CMP + GDP + H+  (cytosol)
   Genes: L241_RS09065

19. Cytidylate Kinase (CMP), EC 2.7.4.14, 2.7.4.25
   ATP + CMP <=> ADP + CDP  (cytosol)
   Genes: L241_RS25120

20. adenylate kinase (CTP)
   AMP + CTP <=> ADP + CDP  (cytosol)
   Genes: 926030.3.2379_17.peg

21. Nucleoside-Diphosphate Kinase (ATP:CDP), EC 2.7.4.6
   ATP + CDP <=> ADP + CTP  (cytosol)
   Genes: L241_RS12360

22. dCTP deaminase, EC 3.5.4.13
   CTP + H2O + H+ => Ammonium + UTP  (cytosol)
   Genes: L241_RS09070

23. CTP Synthase (NH3), EC 6.3.4.2
   ATP + Ammonium + UTP => ADP + CTP + 2 H+ + phosphate  (cytosol)
   Genes: L241_RS17565

24. ribonucleoside-triphosphate reductase (CTP), EC 1.17.4.2
   CTP + Reduced thioredoxin => dCTP + H2O + Oxidized thioredoxin  (cytosol)
   Genes: L241_RS01555

25. adenylate kinase (dCTP)
   AMP + dCTP <=> ADP + dCDP  (cytosol)
   Genes: 926030.3.2379_17.peg

26. Cytidylate Kinase (dCMP), EC 2.7.4.13, 2.7.4.14, 2.7.4.25
   ATP + dCMP <=> ADP + dCDP  (cytosol)
   Genes: L241_RS25120

27. Nucleoside-Diphosphate Kinase (ATP:dCDP), EC 2.7.4.6
   ATP + dCDP <=> ADP + dCTP  (cytosol)
   Genes: L241_RS12360

28. dCTP deaminase, EC 3.5.4.13
   dCTP + H2O + H+ => dUTP + Ammonium  (cytosol)
   Genes: L241_RS09070

29. adenylate kinase (dUTP)
   AMP + dUTP <=> ADP + dUDP  (cytosol)
   Genes: 926030.3.2379_17.peg

30. Nucleoside-Diphosphate Kinase (ATP:dUDP), EC 2.7.4.6
   ATP + dUDP <=> ADP + dUTP  (cytosol)
   Genes: L241_RS12360

31. UTPcytidine 5-phosphotransferase, EC 2.7.1.48
   Cytidine + UTP => CMP + H+ + UDP  (cytosol)
   Genes: L241_RS09065

32. Nucleoside-Diphosphate Kinase (ATP:UDP), EC 2.7.4.6
   ATP + UDP <=> ADP + UTP  (cytosol)
   Genes: 926030.3.816_16.peg

33. ribonucleoside-triphosphate reductase (UTP), EC 1.17.4.2
   Reduced thioredoxin + UTP => dUTP + H2O + Oxidized thioredoxin  (cytosol)
   Genes: L241_RS01555

34. Uridine triphosphate:AMP phosphotransferase, EC 2.7.4.10
   AMP + UTP <=> ADP + UDP  (cytosol)
   Genes: 926030.3.2379_17.peg

35. Ribonucleoside-Diphosphate Reductase (CDP), EC 1.17.4.1
   CDP + Reduced thioredoxin => dCDP + H2O + Oxidized thioredoxin  (cytosol)
   Genes: L241_RS10955 or (L241_RS17020 and L241_RS17025 and L241_RS17030) or L241_RS10950

36. Deoxyguanylate Kinase (dGMP:ATP), EC 2.7.4.12, 2.7.4.13, 2.7.4.8
   ATP + dGMP <=> ADP + dGDP  (cytosol)
   Genes: L241_RS26025 or L241_RS02340

37. adenylate kinase (dGTP)
   AMP + dGTP <=> ADP + dGDP  (cytosol)
   Genes: 926030.3.2379_17.peg

38. Nucleoside-Diphosphate Kinase (ATP:dGDP), EC 2.7.4.6
   ATP + dGDP <=> ADP + dGTP  (cytosol)
   Genes: L241_RS12360

39. Deoxyuridine Kinase (ATP:Deoxyuridine), EC 2.7.1.145, 2.7.1.21
   ATP + Deoxyuridine => ADP + dUMP + H+  (cytosol)
   Genes: L241_RS06095

40. Thymidylate Synthase, EC 2.1.1.45
   dUMP + 5,10-Methylenetetrahydrofolate => 7,8-Dihydrofolate + dTMP  (cytosol)
   Genes: 926030.3.1355_20.peg

41. DTMP Kinase, EC 2.7.4.12, 2.7.4.13, 2.7.4.9
   ATP + dTMP => ADP + dTDP  (cytosol)
   Genes: L241_RS09885

42. adenylate kinase (dTTP)
   AMP + dTTP <=> ADP + dTDP  (cytosol)
   Genes: 926030.3.2379_17.peg

43. Nucleoside-Diphosphate Kinase (ATP:dTDP), EC 2.7.4.6
   ATP + dTDP <=> ADP + dTTP  (cytosol)
   Genes: L241_RS12360

44. Deoxyuridine Phosphorylase, EC 2.4.2.1, 2.4.2.2, 2.4.2.3, 2.4.2.4
   Deoxyuridine + phosphate <=> 2-Deoxy-D-ribose 1-phosphate + uracil  (cytosol)
   Genes: L241_RS00905

45. guanosine-5-triphosphate,3-diphosphate diphosphatase, EC 3.6.1.40
   Guanosine 3-diphosphate 5-triphosphate + H2O => H+ + phosphate + Guanosine 3,5-bis(diphosphate)  (cytosol)
   Genes: L241_RS13235

46. guanosine-3,5-bis(diphosphate) 3-diphosphatase, EC 3.1.7.2
   H2O + Guanosine 3,5-bis(diphosphate) => GDP + Diphosphate  (cytosol)
   Genes: L241_RS17585 or L241_RS26035

47. Inosine hydrolase, EC 3.2.2.8
   H2O + Inosine => Hypoxanthine + D-ribose  (cytosol)
   Genes: L241_RS00650 or L241_RS10585

48. Nucleoside-Diphosphate Kinase (ATP:GDP), EC 2.7.4.6
   ATP + GDP <=> ADP + GTP  (cytosol)
   Genes: L241_RS12360

49. 5-Nucleotidase (dAMP), EC 3.1.3.5, 3.1.3.89
   dAMP(2-) + H2O => 2-deoxyadenosine + phosphate  (cytosol)
   Genes: L241_RS23990

50. Deoxyadenosine Deaminase, EC 3.5.4.4
   2-deoxyadenosine + H2O + H+ => Deoxyinosine + Ammonium  (cytosol)
   Genes: L241_RS20890

51. 5-Nucleotidase (AMP), EC 3.1.3.5
   AMP + H2O => Adenosine + phosphate  (cytosol)
   Genes: L241_RS23990

52. 5-Nucleotidase (dGMP), EC 3.1.3.5, 3.1.3.89
   dGMP + H2O => Deoxyguanosine + phosphate  (cytosol)
   Genes: L241_RS23990

53. Ribonucleoside-Diphosphate Reductase (ADP), EC 1.17.4.1
   ADP + Reduced thioredoxin => dADP + H2O + Oxidized thioredoxin  (cytosol)
   Genes: L241_RS10955 or (L241_RS17030 and L241_RS17025 and L241_RS17020) or L241_RS10950

54. adenylate kinase (dATP)
   AMP + dATP <=> ADP + dADP  (cytosol)
   Genes: 926030.3.2379_17.peg

55. guanylate kinase (GMPdATP), EC 2.7.4.8
   dATP + GMP <=> dADP + GDP  (cytosol)
   Genes: L241_RS26025 or L241_RS02340

56. Nucleoside-Diphosphate Kinase (ATP:dADP), EC 2.7.4.6
   ATP + dADP <=> ADP + dATP  (cytosol)
   Genes: L241_RS12360

57. ATP:AMP Phosphotransferase Ec:2.7.4.11
   ATP + dAMP(2-) <=> ADP + dADP  (cytosol)
   Genes: L241_RS23955

58. Ribonucleoside-Diphosphate Reductase (GDP), EC 1.17.4.1
   GDP + Reduced thioredoxin => dGDP + H2O + Oxidized thioredoxin  (cytosol)
   Genes: L241_RS10955 or (L241_RS17030 and L241_RS17020 and L241_RS17025) or L241_RS10950

59. Ribonucleoside-Diphosphate Reductase (UDP), EC 1.17.4.1
   Reduced thioredoxin + UDP => dUDP + H2O + Oxidized thioredoxin  (cytosol)
   Genes: L241_RS10955 or (L241_RS17030 and L241_RS17025 and L241_RS17020) or L241_RS10950

60. ribonucleoside-triphosphate reductase (ATP), EC 1.17.4.2
   ATP + Reduced thioredoxin => dATP + H2O + Oxidized thioredoxin  (cytosol)
   Genes: L241_RS01555

61. ribonucleoside-triphosphate reductase (GTP), EC 1.17.4.2
   GTP + Reduced thioredoxin => dGTP + H2O + Oxidized thioredoxin  (cytosol)
   Genes: L241_RS01555

62. Sulfate Adenylyltransferase, EC 2.7.7.4
   ATP + H+ + sulfate => 5-adenylyl sulfate(2-) + Diphosphate  (cytosol)
   Genes: 926030.3.1275_9.peg or 926030.3.1276_10.peg

63. Adenylyl-Sulfate Kinase, EC 2.7.1.25
   5-adenylyl sulfate(2-) + ATP => ADP + H+ + Phosphoadenosine phosphosulfate  (cytosol)
   Genes: 926030.3.1274.peg

64. Thymidine Kinase (ATP:Thymidine), EC 2.7.1.145, 2.7.1.21
   ATP + Thymidine => ADP + dTMP + H+  (cytosol)
   Genes: L241_RS06095

65. UMP Kinase, EC 2.7.4.14, 2.7.4.22, 2.7.4.4
   ATP + UMP <=> ADP + UDP  (cytosol)

66. Adenylosuccinate Synthase, EC 6.3.4.4
   L-aspartate + GTP + IMP => N6-(1,2-Dicarboxyethyl)-AMP + GDP + 2 H+ + phosphate  (cytosol)
   Genes: 926030.3.2994.peg

67. ITPcytidine 5-phosphotransferase, EC 2.7.4.14
   Cytidine + ITP(3-) => CMP + H+ + IDP(3-)  (cytosol)
   Genes: L241_RS25120

68. Nucleoside-Diphosphate Kinase (ATP:IDP), EC 2.7.4.6
   ATP + IDP(3-) <=> ADP + ITP(3-)  (cytosol)
   Genes: L241_RS12360

69. Guanylate Kinase (GMP:ATP), EC 2.7.4.8
   ATP + GMP <=> ADP + GDP  (cytosol)
   Genes: L241_RS02340 or L241_RS26025

70. GMP Reductase, EC 1.7.1.7
   GMP + 2 H+ + NADPH => IMP + NADP+ + Ammonium  (cytosol)
   Genes: 926030.3.103.peg

71. IMP Dehydrogenase, EC 1.1.1.205
   H2O + IMP + NAD+ => H+ + NADH + Xanthosine 5-phosphate  (cytosol)
   Genes: 926030.3.805_19.peg

72. GMP Synthase, EC 6.3.5.2
   ATP + L-glutamine + H2O + Xanthosine 5-phosphate => AMP + L-glutamate + GMP + 2 H+ + Diphosphate  (cytosol)
   Genes: 926030.3.806_17.peg

73. 5-Nucleotidase (GMP), EC 3.1.3.5
   GMP + H2O => Guanosine + phosphate  (cytosol)
   Genes: L241_RS23990

74. Guanosine ribohydrolase, EC 3.2.2.1
   Guanosine + H2O => Guanine + D-ribose  (cytosol)
   Genes: L241_RS10585 or L241_RS00650

75. guanosine kinase, EC 2.7.1.73
   ATP + Guanosine => ADP + GMP + H+  (cytosol)
   Genes: L241_RS23970

76. 5-Nucleotidase (XMP), EC 3.1.3.5
   H2O + Xanthosine 5-phosphate => phosphate + xanthosine  (cytosol)
   Genes: L241_RS23990

77. Xanthosine hydrolase, EC 3.2.2.8
   H2O + xanthosine => D-ribose + Xanthine  (cytosol)
   Genes: L241_RS00650 or L241_RS10585